ADN salvage in Arabidopsis thaliana
Subsystem of ArabidopsisCoreModel (emilpaulitz/PCM), a genome-scale metabolic model of Arabidopsis thaliana. It holds 3 reactions and 8 genes.

reaction | equation | compartment | EC | gene rule | PMID
ADNK_c: ADN kinase | ATP + Adenosine => ADP + H+ + Adenosine 5-phosphate | cytosol | 2.7.1.20 | ADK1 or ADK2 | -
ADNN_c: ADN nucleosidase | H2O + Adenosine => H+ + D-Ribose + Adenine | cytosol | 3.2.2.7 | URH1 | -
ADPRPPT_c: AD PRPP-transferase | Adenine + 5-Phosphoribosyl 1-pyrophosphate => Diphosphate + Adenosine 5-phosphate | cytosol | 2.4.2.7 | APT4 or APT5 or APT3 or APT1 or APT2 | -

Genes: ADK1, ADK2, URH1, APT4, APT5, APT3, APT1, APT2